Ralstonia solanacearum GMI1000 (ModelSEED/ProjectNotebooks): Glycolysis / Gluconeogenesis
Organism: Ralstonia pseudosolanacearum GMI1000
17 reactions and 22 genes.
The model file names no subsystems; reactions are grouped by the subsystem or pathway that their identifiers have in BiGG, VMH, KEGG or MetaCyc, so a group may be only a fragment of its pathway.

1. alpha-D-Glucose 1-phosphate 1,6-phosphomutase (rxn00704), EC 5.4.2.2, 5.4.2.5
   Glucose-1-phosphate <=> D-glucose-6-phosphate  (cytosol)
   Genes: GAP

2. alpha-D-Glucose 6-phosphate ketol-isomerase (rxn01977), EC 5.1.3.15, 5.3.1.9
   D-glucose-6-phosphate <=> beta-D-Glucose 6-phosphate  (cytosol)
   Genes: peg_1719

3. beta-D-Glucose 6-phosphate ketol-isomerase (rxn02380), EC 5.3.1.9
   beta-D-Glucose 6-phosphate <=> D-fructose-6-phosphate  (cytosol)
   Genes: peg_1719

4. ATP:D-glucose 6-phosphotransferase (rxn01169), EC 2.7.1.1, 2.7.1.2
   ATP + beta-D-Glucose <=> ADP + beta-D-Glucose 6-phosphate  (cytosol)
   Genes: peg_4995

5. GTP:oxaloacetate carboxy-lyase (transphosphorylating) (rxn00305), EC 4.1.1.32
   H+ + GTP + Oxaloacetate => CO2 + Phosphoenolpyruvate + GDP  (cytosol)
   Genes: peg_17

6. ATP:pyruvate O2-phosphotransferase (rxn00148), EC 2.7.1.40
   ATP + Pyruvate <=> ADP + Phosphoenolpyruvate  (cytosol)
   Genes: peg_572 or peg_4886

7. 2-Phospho-D-glycerate hydro-lyase (rxn00459), EC 4.2.1.11
   2-Phospho-D-glycerate <=> Phosphoenolpyruvate + H2O  (cytosol)
   Genes: peg_1129

8. Acetaldehyde:NAD+ oxidoreductase (rxn00506), EC 1.2.1.3, 1.2.1.5
   NAD + H2O + Acetaldehyde => NADH + 2 H+ + Acetate  (cytosol)
   Genes: peg_2110 or peg_2350 or peg_3128

9. Acetate:CoA ligase (AMP-forming) (rxn00175), EC 6.2.1.1
   CoA + H+ + ATP + Acetate <=> Acetyl-CoA + AMP + PPi  (cytosol)
   Genes: peg_3477 or peg_1952

10. acetyl-CoA:enzyme N6-(dihydrolipoyl)lysine S-acetyltransferase (rxn01871), EC 2.3.1.12
   Dihydrolipoamide + Acetyl-CoA <=> CoA + S-Acetyldihydrolipoamide  (cytosol)
   Genes: peg_1601

11. 2-(alpha-Hydroxyethyl)thiamine diphosphate:lipoamide (rxn02342), EC 1.2.4.1
   2-Hydroxyethyl-ThPP + Lipoamide <=> TPP + S-Acetyldihydrolipoamide  (cytosol)
   Genes: peg_1600

12. pyruvate:thiamin diphosphate acetaldehydetransferase (rxn00011), EC 1.2.4.1, 2.2.1.6, 4.1.1.1
   H+ + TPP + Pyruvate => CO2 + 2-Hydroxyethyl-ThPP  (cytosol)
   Genes: peg_2077 or peg_2076 or peg_1600

13. 2-Phospho-D-glycerate 2,3-phosphomutase (rxn01106), EC 5.4.2.1, 5.4.2.11, 5.4.2.12
   2-Phospho-D-glycerate <=> 3-Phosphoglycerate  (cytosol)
   Genes: peg_353 or peg_499

14. ATP:3-phospho-D-glycerate 1-phosphotransferase (rxn01100), EC 2.7.2.3
   H+ + 3-Phosphoglycerate + ATP <=> ADP + 1,3-Bisphospho-D-glycerate  (cytosol)
   Genes: peg_571

15. D-Glyceraldehyde-3-phosphate:NADP+ oxidoreductase(phosphorylating) (rxn00782), EC 1.2.1.13, 1.2.1.59
   1,3-Bisphospho-D-glycerate + NADPH => Glyceraldehyde3-phosphate + Phosphate + NADP  (cytosol)
   Genes: peg_2749

16. D-Glyceraldehyde-3-phosphate:NAD+ oxidoreductase(phosphorylating) (rxn00781), EC 1.2.1.12, 1.2.1.59
   Glyceraldehyde3-phosphate + Phosphate + NAD <=> 1,3-Bisphospho-D-glycerate + NADH  (cytosol)
   Genes: peg_2749

17. D-Glyceraldehyde-3-phosphate ketol-isomerase (rxn00747), EC 5.3.1.1
   Glyceraldehyde3-phosphate <=> Glycerone-phosphate  (cytosol)
   Genes: peg_2064 or peg_1244